One subsystem of Lactobacillus backii strain TMW 1.1992 (Tjmoutinho/Lactobacillus), a genome-scale metabolic model of Loigolactobacillus backii: 4 reactions and 4 genes.
The model file names no subsystems; reactions are grouped by the subsystem or pathway that their identifiers have in BiGG, VMH, KEGG or MetaCyc, so a group may be only a fragment of its pathway.

1. Palmitoyl-CoA:retinol O-acyltransferase, EC 2.3.1.76
   Palmitoyl-CoA + Retinol <=> CoA + Retinol palmitate  (cytosol)
   Genes: 375175_._22_._peg_._515

2. Acyl-CoA:retinol O-acyltransferase, EC 2.3.1.76
   Retinol + Acyl-CoA <=> CoA + H+ + Retinyl ester  (cytosol)
   Genes: 375175_._22_._peg_._515

3. Retinol:NAD+ oxidoreductase, EC 1.1.1.1, 1.1.1.105
   NAD + Retinol <=> NADH + H+ + Retinal  (cytosol)
   Genes: 375175_._22_._peg_._1132 or 375175_._22_._peg_._1377 or 375175_._22_._peg_._1623

4. Palmitoyl-CoA:retinol O-acyltransferase, EC 2.3.1.76
   Palmitoyl-CoA + 11-cis-Retinol <=> CoA + 11-cis-Retinyl palmitate  (cytosol)
   Genes: 375175_._22_._peg_._515

Subsystem: Retinol metabolism